One subsystem of bin2.fa_assembly.RAST.mdl (vicru93/Community-scale-metabolic-modelling-in-AD), a genome-scale metabolic model of an organism or community that the file does not name: 13 reactions and 18 genes.
The model file names no subsystems; reactions are grouped by the subsystem or pathway that their identifiers have in BiGG, VMH, KEGG or MetaCyc, so a group may be only a fragment of its pathway.

1. dimethyallyl diphosphate:NADP+ oxidoreductase, EC 1.17.1.2
   NADPH + H+ + 1-Hydroxy-2-methyl-2-butenyl 4-diphosphate => H2O + NADP + DMAPP  (cytosol)
   Genes: bin2.fa_assembly.RAST.CDS.1322_mRNA and bin2.fa_assembly.RAST.CDS.1322
   KEGG R07219; MetaNetX MNXR97525

2. Isopentenyl-diphosphate delta3-delta2-isomerase, EC 5.3.3.2
   Isopentenyldiphosphate <=> DMAPP  (cytosol)
   Genes: bin2.fa_assembly.RAST.CDS.1320 and bin2.fa_assembly.RAST.CDS.1320_mRNA
   Rhea 23287; KEGG R01123; MetaNetX MNXR100796

3. Dimethylallyl-diphosphate:isopentenyl-diphosphate, EC 2.5.1.1
   Isopentenyldiphosphate + DMAPP => PPi + H+ + Geranyldiphosphate  (cytosol)
   Rhea 22411; KEGG R01658; MetaNetX MNXR97512

4. Geranyl-diphosphate:isopentenyl-diphosphate geranyltrans-transferase, EC 2.5.1.10
   Isopentenyldiphosphate + Geranyldiphosphate => PPi + H+ + Farnesyldiphosphate  (cytosol)
   Genes: bin2.fa_assembly.RAST.CDS.1735_mRNA and bin2.fa_assembly.RAST.CDS.1735
   Rhea 19364; KEGG R02003; MetaNetX MNXR99634

5. (2E,6E)-farnesyl-diphosphate:isopentenyl-diphosphate farnesyltranstransferase (adding 4 isopentenyl units), EC 2.5.1.30
   4 Isopentenyldiphosphate + Farnesyldiphosphate => 4 PPi + 4 H+ + all-trans-Heptaprenyl diphosphate  (cytosol)
   Genes: bin2.fa_assembly.RAST.CDS.377 and bin2.fa_assembly.RAST.CDS.731 and bin2.fa_assembly.RAST.CDS.731_mRNA and bin2.fa_assembly.RAST.CDS.377_mRNA
   Rhea 20837, 27797; KEGG R09247; MetaNetX MNXR112684

6. 1-Deoxy-D-xylulose-5-phosphate isomeroreductase, EC 1.1.1.267
   NADP + 2-C-methyl-D-erythritol4-phosphate <=> NADPH + H+ + 1-deoxy-D-xylulose5-phosphate  (cytosol)
   Genes: bin2.fa_assembly.RAST.CDS.494_mRNA and bin2.fa_assembly.RAST.CDS.494
   Rhea 13720; KEGG R05688; MetaNetX MNXR97830

7. 1-hydroxy-2-methyl-2-(E)-butenyl 4-diphosphate reductase (dmpp), EC 1.17.1.2
   NADH + H+ + 1-Hydroxy-2-methyl-2-butenyl 4-diphosphate => H2O + NAD + DMAPP  (cytosol)
   Genes: (bin2.fa_assembly.RAST.CDS.1322_mRNA and bin2.fa_assembly.RAST.CDS.1322) or bin2.fa_assembly.RAST.CDS.1322
   Rhea 24827, 24828; KEGG R08210; MetaNetX MNXR111778, MNXR97524

8. isopentenyl-diphosphate:NAD+ oxidoreductase, EC 1.17.1.2
   NADH + H+ + 1-Hydroxy-2-methyl-2-butenyl 4-diphosphate => H2O + NAD + Isopentenyldiphosphate  (cytosol)
   Genes: bin2.fa_assembly.RAST.CDS.1322_mRNA and bin2.fa_assembly.RAST.CDS.1322
   Rhea 24490; KEGG R08209; MetaNetX MNXR100874

9. PPTT, EC 2.5.1.33, 2.5.1.-
   Isopentenyldiphosphate + pendp => PPi + H+ + all-trans-Hexaprenyl diphosphate  (cytosol)
   Genes: bin2.fa_assembly.RAST.CDS.377 and bin2.fa_assembly.RAST.CDS.731 and bin2.fa_assembly.RAST.CDS.731_mRNA and bin2.fa_assembly.RAST.CDS.377_mRNA
   Rhea 22635; KEGG R05613; MetaNetX MNXR103150

10. CTP: 2-C-Methyl-D-erythritol 4-phosphate cytidylyltransferase, EC 2.7.7.60
   CTP + 2-C-methyl-D-erythritol4-phosphate => PPi + 4--cytidine5-diphospho-2-C-methyl-D-erythritol  (cytosol)
   Genes: bin2.fa_assembly.RAST.CDS.1947_mRNA and bin2.fa_assembly.RAST.CDS.1947
   Rhea 13432; KEGG R05633; MetaNetX MNXR96807

11. ATP:4-(Cytidine 5'-diphospho)-2-C-methyl-D-erythritol 2-phosphotransferase, EC 2.7.1.148
   ATP + 4--cytidine5-diphospho-2-C-methyl-D-erythritol => ADP + H+ + 2-phospho-4--cytidine5-diphospho-2-C-methyl-D-erythritol  (cytosol)
   Genes: bin2.fa_assembly.RAST.CDS.2503 and bin2.fa_assembly.RAST.CDS.2503_mRNA
   Rhea 18440, 18438; KEGG R05634; MetaNetX MNXR96558

12. 2-Phospho-4-(cytidine 5'-diphospho)-2-C-methyl-D-erythritol CMP-lyase (cyclizing), EC 4.6.1.12
   2-phospho-4--cytidine5-diphospho-2-C-methyl-D-erythritol <=> CMP + 2-C-methyl-D-erythritol2-4-cyclodiphosphate  (cytosol)
   Genes: bin2.fa_assembly.RAST.CDS.1948 and bin2.fa_assembly.RAST.CDS.1948_mRNA
   Rhea 23865, 23867; KEGG R05637; MetaNetX MNXR101424

13. isopentenyl-diphosphate:NAD(P)+ oxidoreductase, EC 1.17.1.2
   NADPH + H+ + 1-Hydroxy-2-methyl-2-butenyl 4-diphosphate => H2O + NADP + Isopentenyldiphosphate  (cytosol)
   Genes: (bin2.fa_assembly.RAST.CDS.1322_mRNA and bin2.fa_assembly.RAST.CDS.1322) or bin2.fa_assembly.RAST.CDS.1322
   Rhea 24491; KEGG R05884; MetaNetX MNXR100810, MNXR109914

Subsystem: Terpenoid backbone biosynthesis